One subsystem of AGORA2 Campylobacter jejuni subsp jejuni RB922, a genome-scale metabolic model of Campylobacter jejuni subsp jejuni RB922, version 2.01: 3 reactions and 10 genes.

- 2-Dehydro-3-deoxy-D-galactonate 6-phosphate <-> Glyceraldehyde 3-phosphate + Pyruvate in the cytosol. 2-dehydro-3-deoxy-6-phosphogalactonate aldolase (EC 4.1.2.21), encoded by WP_002779270.1 or CJMHH2_RS03465 or WP_002854273.1 or WP_002865484.1.
- D-Glucose 1-phosphate + H+ + UTP <-> Diphosphate + UDPglucose in the cytosol. UTP-Glucose-1-Phosphate Uridylyltransferase (EC 2.7.7.9), encoded by WP_002851421.1 or CJMHH2_RS00115.
- UDPglucose <-> UDP-D-galactose(2-) in the cytosol. UDPglucose 4-Epimerase (EC 5.1.3.2), encoded by CJMHH2_RS08525 or CJMHH2_RS00975 or CJMHH2_RS03900 or WP_002858414.1.

Genes: WP_002779270.1, CJMHH2_RS03465, WP_002854273.1, WP_002865484.1, WP_002851421.1, CJMHH2_RS00115, CJMHH2_RS08525, CJMHH2_RS00975, CJMHH2_RS03900, WP_002858414.1

Subsystem: Galactose metabolism